Tryptophan metabolism in Bacillus cereus VD136
Subsystem of AGORA2 Bacillus cereus VD136, a genome-scale metabolic model of Bacillus cereus VD136, version 2.01. It holds 15 reactions and 22 genes.

1. Acetyl Coenzyme A C-Acetyltransferase, EC 2.3.1.9
   2 Acetyl-CoA <=> Acetoacetyl-CoA + CoA  (cytosol)
   Genes: (IIW_RS18225 or IIW_RS23635 or IIW_RS00570 or IIW_RS20450) or (IIW_RS18225 or IIW_RS23635 or IIW_RS20450 or IIW_RS00570)
   Rhea 21039; KEGG R00238; MetaNetX MNXR95194

2. anthranilate synthase, EC 4.1.3.27
   chorismate + L-glutamine => anthranilate + L-glutamate + H+ + Pyruvate  (cytosol)
   Genes: 1053234.3.1942_1.peg or 1053234.3.1943_2.peg
   MetaNetX MNXR32743

3. anthranilate phosphoribosyltransferase, EC 2.4.2.18
   anthranilate + 5-Phospho-alpha-D-ribose 1-diphosphate => Diphosphate + N-(5-Phospho-D-ribosyl)anthranilate  (cytosol)
   Genes: 1053234.3.1944_5.peg
   MetaNetX MNXR68365

4. phosphoribosylanthranilate isomerase, EC 5.3.1.24
   N-(5-Phospho-D-ribosyl)anthranilate <=> 1-(2-Carboxyphenylamino)-1-deoxy-D-ribulose 5-phosphate  (cytosol)
   Genes: 1053234.3.1946_6.peg
   MetaNetX MNXR4422

5. indole-3-glycerol-phosphate synthase, EC 4.1.1.48
   1-(2-Carboxyphenylamino)-1-deoxy-D-ribulose 5-phosphate + H+ => C-(3-Indolyl)-glycerol 3-phosphate + CO2 + H2O  (cytosol)
   Genes: 1053234.3.1945_9.peg
   MetaNetX MNXR3091

6. tryptophan synthase (indoleglycerol phosphate), EC 4.2.1.20
   C-(3-Indolyl)-glycerol 3-phosphate + L-serine => Glyceraldehyde 3-phosphate + H2O + L-tryptophan  (cytosol)
   Genes: 1053234.3.1947_11.peg or 1053234.3.1948_10.peg or 1053234.3.3290_11.peg
   MetaNetX MNXR7565

7. (1S,2R)-1-C-(indol-3-yl)glycerol 3-phosphate, EC 4.2.1.20
   C-(3-Indolyl)-glycerol 3-phosphate <=> Glyceraldehyde 3-phosphate + Indole  (cytosol)
   Genes: IIW_RS08380 and (IIW_RS14665 or IIW_RS08375)
   MetaNetX MNXR9546

8. tryptophan synthase (indole), EC 4.2.1.122, 4.2.1.20
   Indole + L-serine => H2O + L-tryptophan  (cytosol)
   Genes: (IIW_RS14665 or IIW_RS08375) and IIW_RS08380

9. Tryptophan 2-monooxygenase, EC 1.13.12.3
   O2 + L-tryptophan => CO2 + H2O + Indole-3-acetamide  (cytosol)
   Genes: IIW_RS12265
   MetaNetX MNXR7538

10. L-Tryptophan:Oxygen 2, 3-Oxidoreductase (Decyclizing), EC 1.13.11.11, 1.13.11.52
   O2 + L-tryptophan => N-formyl-L-kynurenine  (cytosol)
   Genes: IIW_RS14825
   KEGG R00678; MetaNetX MNXR104944

11. N-Formyl-L-Kynurenine Amidohydrolase, EC 3.5.1.9
   N-formyl-L-kynurenine + H2O => L-kynurenine + Formate + H+  (cytosol)
   Genes: IIW_RS14830
   Rhea 13012; KEGG R01959; MetaNetX MNXR99596

12. anthranilate synthase 2, EC 4.1.3.27
   chorismate + Ammonium => anthranilate + H2O + H+ + Pyruvate  (cytosol)
   Genes: IIW_RS08350 and IIW_RS08355
   MetaNetX MNXR81688

13. 3-Hydroxy-L-Kynurenine Hydrolase, EC 3.7.1.3
   H2O + 3-hydroxy-L-kynurenine => 3-hydroxyanthranilate + L-alanine  (cytosol)
   Genes: IIW_RS14835
   Rhea 25146; KEGG R02668; MetaNetX MNXR100656

14. 3-Hydroxyanthranilate 3, 4-Dioxygenase, EC 1.13.11.6
   3-hydroxyanthranilate + O2 => cis,cis-2-amino-3-(3-oxoprop-1-enyl)but-2-enedioate + H+  (cytosol)
   Genes: IIW_RS12520
   Rhea 17956; KEGG R02665; MetaNetX MNXR94889

15. Quinolinate Synthase (Eukaryotic)
   cis,cis-2-amino-3-(3-oxoprop-1-enyl)but-2-enedioate => H2O + H+ + quinolinate(2-)  (cytosol)
   Genes: IIW_RS12520
   Rhea 25150; KEGG R04293; MetaNetX MNXR103396